One subsystem of AGORA2 Streptococcus pneumoniae 2070109, a genome-scale metabolic model of Streptococcus pneumoniae 2070109, version 2.01: 6 reactions and 7 genes.

1. D-Fructose 1-Phosphate D-Glyceraldehyde-3-Phosphate-Lyase, EC 4.1.2.13
   D-Fructose 1-phosphate ⇌ Dihydroxyacetone phosphate + D-Glyceraldehyde  (cytosol)
   Genes: AMCSP04_RS05660

2. L-fucose isomerase, EC 5.3.1.25
   L-fucose ⇌ L-fuculose  (cytosol)
   Genes: AMCSP04_RS12570

3. L-fuculokinase, EC 2.7.1.51
   ATP + L-fuculose → ADP + L-Fuculose 1-phosphate + H+  (cytosol)
   Genes: AMCSP04_RS12620

4. Hexokinase (D-Fructose:ATP), EC 2.7.1.1, 2.7.1.4
   ATP + D-Fructose → ADP + D-Fructose 6-phosphate + H+  (cytosol)
   Genes: AMCSP04_RS10510

5. Mannose-6-Phosphate Isomerase, EC 5.3.1.8
   D-Mannose 6-phosphate ⇌ D-Fructose 6-phosphate  (cytosol)
   Genes: AMCSP04_RS06195

6. Alpha-galactosidase (EC 3.2.1.22)
   H2O + mannotriose (beta-1,4) ⇌ D-Galactose + Melibiose  (cytosol)
   Genes: AMCSP04_RS12590 or AMCSP04_RS11245

Subsystem: Fructose and mannose metabolism